One subsystem of Flavobacterium_sp_S21_bc17_testmultiplegenomes (TheMEMOLab/SalmonMicrobialGenomeAtlas_SMGA), a genome-scale metabolic model of an organism or community that the file does not name: 6 reactions and 7 genes.

1. 8-amino-7-oxononanoate synthase, EC 2.3.1.47
   L-alanine + H+ + Pimeloyl-CoA ⇌ 8-Amino-7-oxononanoate + CO2 + CoA  (cytosol)
   Genes: Flavobacterium_sp._S21_bc17__testmultiplegenomes.RAST.CDS.3926

2. adenosylmethionine-8-amino-7-oxononanoate transaminase, EC 2.6.1.62
   8-Amino-7-oxononanoate + S-Adenosyl-L-methionine ⇌ S-Adenosyl-4-methylthio-2-oxobutanoate + 7,8-Diaminononanoate  (cytosol)
   Genes: Flavobacterium_sp._S21_bc17__testmultiplegenomes.RAST.CDS.3928

3. dethiobiotin synthase, EC 6.3.3.3
   ATP + CO2 + 7,8-Diaminononanoate → ADP + Dethiobiotin + 3 H+ + phosphate  (cytosol)
   Genes: Flavobacterium_sp._S21_bc17__testmultiplegenomes.RAST.CDS.3927

4. biotin-[acetyl-CoA-carboxylase] ligase, irreversible
   Biotinyl-5-AMP + Diphosphate → ATP + Biotin + H+  (cytosol)
   Genes: Flavobacterium_sp._S21_bc17__testmultiplegenomes.RAST.CDS.2552

5. Holocarboxylase Synthestase (Biotin Protein Ligase)
   Apocarboxylase (Lys residue) + Biotinyl-5-AMP → AMP + Holocarboxylase (biotin covalent bound to Lys residue of apoC) + H+  (cytosol)
   Genes: Flavobacterium_sp._S21_bc17__testmultiplegenomes.RAST.CDS.2552

6. biotin-carboxyl-carrier-protein:carbon-dioxide ligase (ADP-forming)
   Holocarboxylase (biotin covalent bound to Lys residue of apoC) + ATP + Bicarbonate → ADP + Carboxybiotin-carboxyl-carrier protein + H+ + phosphate  (cytosol)
   Genes: Flavobacterium_sp._S21_bc17__testmultiplegenomes.RAST.CDS.3469 and (Flavobacterium_sp._S21_bc17__testmultiplegenomes.RAST.CDS.3470 or Flavobacterium_sp._S21_bc17__testmultiplegenomes.RAST.CDS.889)

Genes: Flavobacterium_sp._S21_bc17__testmultiplegenomes.RAST.CDS.3928, Flavobacterium_sp._S21_bc17__testmultiplegenomes.RAST.CDS.3926, Flavobacterium_sp._S21_bc17__testmultiplegenomes.RAST.CDS.2552, Flavobacterium_sp._S21_bc17__testmultiplegenomes.RAST.CDS.3469, Flavobacterium_sp._S21_bc17__testmultiplegenomes.RAST.CDS.3470, Flavobacterium_sp._S21_bc17__testmultiplegenomes.RAST.CDS.889, Flavobacterium_sp._S21_bc17__testmultiplegenomes.RAST.CDS.3927

Subsystem: Biotin metabolism